Biosynthesis of amino acids - Staphylococcus simiae
KEGG pathway ssim01230
Organism: Staphylococcus simiae (Prokaryotes > Bacteria > Bacilli > Staphylococcus)
The steps and any description are KEGG's general ones. This genome's genes are matched to them by orthology.
Class: Pathway map

## Valine/isoleucine biosynthesis, pyruvate => valine / 2-oxobutanoate => isoleucine (module M00019, complete in this genome)
1. Pyruvate => (S)-2-Acetolactate. (S)-2-Acetolactate + CO2 <=> 2 Pyruvate (R00226, EC 2.2.1.6). Catalysed by acetolactate synthase I/II/III large subunit: ilvB (SAMEA4384339_1889); acetolactate synthase I/III small subunit: SAMEA4384339_1890.
2. (S)-2-Acetolactate <=> 3-Hydroxy-3-methyl-2-oxobutanoic acid (R05071, EC 1.1.1.86). Catalysed by ketol-acid reductoisomerase: ilvC (SAMEA4384339_1891).
3. 3-Hydroxy-3-methyl-2-oxobutanoic acid => (R)-2,3-Dihydroxy-3-methylbutanoate. (R)-2,3-Dihydroxy-3-methylbutanoate + NADP+ <=> 3-Hydroxy-3-methyl-2-oxobutanoic acid + NADPH + H+ (R04440, EC 1.1.1.86). Catalysed by ketol-acid reductoisomerase: ilvC.
  Alternative to steps 2-3: (S)-2-Acetolactate => (R)-2,3-Dihydroxy-3-methylbutanoate. (R)-2,3-Dihydroxy-3-methylbutanoate + NADP+ <=> (S)-2-Acetolactate + NADPH + H+ (R04439, EC 1.1.1.86). Catalysed by ketol-acid reductoisomerase: ilvC.
4. (R)-2,3-Dihydroxy-3-methylbutanoate => 3-Methyl-2-oxobutanoic acid. (R)-2,3-Dihydroxy-3-methylbutanoate <=> 3-Methyl-2-oxobutanoic acid + H2O (R04441, EC 4.2.1.9). Catalysed by dihydroxy-acid dehydratase: ilvD (SAMEA4384339_1888).
5. 3-Methyl-2-oxobutanoic acid <=> L-Valine. L-Valine + 2-Oxoglutarate <=> 3-Methyl-2-oxobutanoic acid + L-Glutamate (R01214, EC 2.6.1.42). Catalysed by branched-chain amino acid aminotransferase: ilvE (SAMEA4384339_0506).
6. New starting compound: 2-Oxobutanoate => (S)-2-Aceto-2-hydroxybutanoate. Pyruvate + 2-Oxobutanoate <=> (S)-2-Aceto-2-hydroxybutanoate + CO2 (R08648, EC 2.2.1.6). Catalysed by acetolactate synthase I/II/III large subunit: ilvB; acetolactate synthase I/III small subunit: SAMEA4384339_1890.
7. (S)-2-Aceto-2-hydroxybutanoate <=> (R)-3-Hydroxy-3-methyl-2-oxopentanoate (R05069, EC 1.1.1.86). Catalysed by ketol-acid reductoisomerase: ilvC.
8. (R)-3-Hydroxy-3-methyl-2-oxopentanoate => (R)-2,3-Dihydroxy-3-methylpentanoate. (R)-2,3-Dihydroxy-3-methylpentanoate + NADP+ <=> (R)-3-Hydroxy-3-methyl-2-oxopentanoate + NADPH + H+ (R05068, EC 1.1.1.86). Catalysed by ketol-acid reductoisomerase: ilvC.
9. (R)-2,3-Dihydroxy-3-methylpentanoate => (S)-3-Methyl-2-oxopentanoic acid. (R)-2,3-Dihydroxy-3-methylpentanoate <=> (S)-3-Methyl-2-oxopentanoic acid + H2O (R05070, EC 4.2.1.9). Catalysed by dihydroxy-acid dehydratase: ilvD.
10. (S)-3-Methyl-2-oxopentanoic acid <=> L-Isoleucine. L-Isoleucine + 2-Oxoglutarate <=> (S)-3-Methyl-2-oxopentanoic acid + L-Glutamate (R02199, EC 2.6.1.42). Catalysed by branched-chain amino acid aminotransferase: ilvE.

## Methionine biosynthesis, aspartate => homoserine => methionine (module M00017, complete in this genome)
1. L-Aspartate => 4-Phospho-L-aspartate. ATP + L-Aspartate <=> ADP + 4-Phospho-L-aspartate (R00480, EC 2.7.2.4). Catalysed by aspartate kinase: lysC2 (SAMEA4384339_1224), lysC (SAMEA4384339_1292).
2. 4-Phospho-L-aspartate => L-Aspartate 4-semialdehyde. L-Aspartate 4-semialdehyde + Orthophosphate + NADP+ <=> 4-Phospho-L-aspartate + NADPH + H+ (R02291, EC 1.2.1.11). Catalysed by aspartate-semialdehyde dehydrogenase: asd (SAMEA4384339_1293).
3. L-Aspartate 4-semialdehyde => L-Homoserine. L-Homoserine + NAD+ <=> L-Aspartate 4-semialdehyde + NADH + H+ (R01773, EC 1.1.1.3). Catalysed by homoserine dehydrogenase: hom (SAMEA4384339_1225). Alternatively: L-Homoserine + NADP+ <=> L-Aspartate 4-semialdehyde + NADPH + H+ (R01775, EC 1.1.1.3). Catalysed by homoserine dehydrogenase: hom.
4. L-Homoserine => O-Succinyl-L-homoserine. Succinyl-CoA + L-Homoserine <=> CoA + O-Succinyl-L-homoserine (R01777, EC 2.3.1.46). Catalysed by homoserine O-acetyltransferase/O-succinyltransferase: metX (SAMEA4384339_0014).
5. O-Succinyl-L-homoserine => L-Cystathionine. O-Succinyl-L-homoserine + L-Cysteine <=> L-Cystathionine + Succinate (R03260, EC 2.5.1.48). Catalysed by cystathionine gamma-synthase: metI (SAMEA4384339_0316).
6. From the product of step 3: L-Homoserine => O-Phospho-L-homoserine. ATP + L-Homoserine <=> ADP + O-Phospho-L-homoserine (R01771, EC 2.7.1.39). Catalysed by homoserine kinase: thrB (SAMEA4384339_1227).
7. O-Phospho-L-homoserine => L-Cystathionine. Reaction R13363. No gene is listed for this step.
8. L-Cystathionine => L-Homocysteine. L-Cystathionine + H2O <=> L-Homocysteine + Ammonia + Pyruvate (R01286, EC 4.4.1.13). Catalysed by cysteine-S-conjugate beta-lyase: metC (SAMEA4384339_0315).
9. L-Homocysteine => L-Methionine. 5-Methyltetrahydrofolate + L-Homocysteine <=> Tetrahydrofolate + L-Methionine (R00946, EC 2.1.1.13). Catalysed by methionine synthase / methylenetetrahydrofolate reductase (NADH): metH (SAMEA4384339_0314). Alternatively: 5-Methyltetrahydropteroyltri-L-glutamate + L-Homocysteine <=> Tetrahydropteroyltri-L-glutamate + L-Methionine (R04405, EC 2.1.1.14). Catalysed by 5-methyltetrahydropteroyltriglutamate--homocysteine methyltransferase: metE (SAMEA4384339_0313).

## Glycolysis, core module involving three-carbon compounds (module M00002, complete in this genome)
1. Glycerone phosphate <=> D-Glyceraldehyde 3-phosphate. D-Glyceraldehyde 3-phosphate <=> Glycerone phosphate (R01015, EC 5.3.1.1). Catalysed by triosephosphate isomerase (TIM): tpiA (SAMEA4384339_0730).
2. D-Glyceraldehyde 3-phosphate <=> 3-Phospho-D-glyceroyl phosphate. D-Glyceraldehyde 3-phosphate + Orthophosphate + NAD+ <=> 3-Phospho-D-glyceroyl phosphate + NADH + H+ (R01061, EC 1.2.1.12, 1.2.1.59). Catalysed by glyceraldehyde 3-phosphate dehydrogenase (phosphorylating): gap (SAMEA4384339_0728); glyceraldehyde-3-phosphate dehydrogenase (NAD(P)+) (phosphorylating): gapA2 (SAMEA4384339_1570). Alternatively: D-Glyceraldehyde 3-phosphate + Orthophosphate + NADP+ <=> 3-Phospho-D-glyceroyl phosphate + NADPH + H+ (R01063, EC 1.2.1.59). Catalysed by glyceraldehyde-3-phosphate dehydrogenase (NAD(P)+) (phosphorylating): gapA2.
3. 3-Phospho-D-glyceroyl phosphate <=> 3-Phospho-D-glycerate. ATP + 3-Phospho-D-glycerate <=> ADP + 3-Phospho-D-glyceroyl phosphate (R01512, EC 2.7.2.3). Catalysed by phosphoglycerate kinase: pgk (SAMEA4384339_0729).
4. 3-Phospho-D-glycerate <=> 2-Phospho-D-glycerate. 2-Phospho-D-glycerate <=> 3-Phospho-D-glycerate (R01518, EC 5.4.2.11, 5.4.2.12). Catalysed by 2,3-bisphosphoglycerate-dependent phosphoglycerate mutase: cobC_1 (SAMEA4384339_0331), pgm_2 (SAMEA4384339_2251); 2,3-bisphosphoglycerate-independent phosphoglycerate mutase: pgm_1 (SAMEA4384339_0731).
5. 2-Phospho-D-glycerate <=> Phosphoenolpyruvate. 2-Phospho-D-glycerate <=> Phosphoenolpyruvate + H2O (R00658, EC 4.2.1.11). Catalysed by enolase 1/2/3: eno (SAMEA4384339_0732).
6. Phosphoenolpyruvate => Pyruvate. ATP + Pyruvate <=> ADP + Phosphoenolpyruvate (R00200, EC 2.7.1.40). Catalysed by pyruvate kinase: pykA (SAMEA4384339_1580).

## Tryptophan biosynthesis, chorismate => tryptophan (module M00023, complete in this genome)
1. Chorismate => Anthranilate. Chorismate + Ammonia <=> Anthranilate + Pyruvate + H2O (R00985, EC 4.1.3.27). Catalysed by anthranilate synthase component I: trpE (SAMEA4384339_1266); anthranilate synthase component II: pabA_2 (SAMEA4384339_1267). Alternatively: Chorismate + L-Glutamine <=> Anthranilate + Pyruvate + L-Glutamate (R00986, EC 4.1.3.27). Catalysed by anthranilate synthase component I: trpE; anthranilate synthase component II: pabA_2.
2. Anthranilate => N-(5-Phospho-D-ribosyl)anthranilate. N-(5-Phospho-D-ribosyl)anthranilate + Diphosphate <=> Anthranilate + 5-Phospho-alpha-D-ribose 1-diphosphate (R01073, EC 2.4.2.18). Catalysed by anthranilate phosphoribosyltransferase: trpD2 (SAMEA4384339_1268).
3. N-(5-Phospho-D-ribosyl)anthranilate <=> 1-(2-Carboxyphenylamino)-1-deoxy-D-ribulose 5-phosphate (R03509, EC 5.3.1.24). Catalysed by phosphoribosylanthranilate isomerase: trpF (SAMEA4384339_1270).
4. 1-(2-Carboxyphenylamino)-1-deoxy-D-ribulose 5-phosphate => Indoleglycerol phosphate. 1-(2-Carboxyphenylamino)-1-deoxy-D-ribulose 5-phosphate <=> Indoleglycerol phosphate + CO2 + H2O (R03508, EC 4.1.1.48). Catalysed by indole-3-glycerol phosphate synthase: trpC (SAMEA4384339_1269).
5. Indoleglycerol phosphate => L-Tryptophan. L-Serine + Indoleglycerol phosphate <=> L-Tryptophan + D-Glyceraldehyde 3-phosphate + H2O (R02722, EC 4.2.1.20). Catalysed by tryptophan synthase alpha chain: trpA (SAMEA4384339_1272); tryptophan synthase beta chain: trpB (SAMEA4384339_1271).

## Pentose phosphate pathway, non-oxidative phase, fructose-6P => ribose-5P (module M00007, complete in this genome)
1. D-Fructose 6-phosphate + D-Glyceraldehyde 3-phosphate <=> D-Erythrose 4-phosphate + D-Xylulose 5-phosphate (R01067, EC 2.2.1.1). Catalysed by transketolase: tkt (SAMEA4384339_1241).
2. D-Erythrose 4-phosphate + D-Fructose 6-phosphate <=> Sedoheptulose 7-phosphate + D-Glyceraldehyde 3-phosphate. Sedoheptulose 7-phosphate + D-Glyceraldehyde 3-phosphate <=> D-Erythrose 4-phosphate + D-Fructose 6-phosphate (R08575, EC 2.2.1.2). Catalysed by transaldolase: tal (SAMEA4384339_1660).
3. Sedoheptulose 7-phosphate + D-Glyceraldehyde 3-phosphate <=> D-Ribose 5-phosphate + D-Xylulose 5-phosphate (R01641, EC 2.2.1.1). Catalysed by transketolase: tkt.
4. D-Xylulose 5-phosphate <=> D-Ribulose 5-phosphate. D-Ribulose 5-phosphate <=> D-Xylulose 5-phosphate (R01529, EC 5.1.3.1). Catalysed by ribulose-phosphate 3-epimerase: alsE (SAMEA4384339_0106), cfxE (SAMEA4384339_1108).
5. D-Ribulose 5-phosphate <=> D-Ribose 5-phosphate. D-Ribose 5-phosphate <=> D-Ribulose 5-phosphate (R01056, EC 5.3.1.6). Catalysed by ribose 5-phosphate isomerase A: rpi (SAMEA4384339_2167); ribose 5-phosphate isomerase B: rpiB_1 (SAMEA4384339_0063), rpiB_2 (SAMEA4384339_0107).

## Formaldehyde assimilation, ribulose monophosphate pathway (module M00345, complete in this genome)
1. D-Ribulose 5-phosphate + Formaldehyde <=> D-arabino-Hex-3-ulose 6-phosphate (R05338, EC 4.1.2.43). Catalysed by 3-hexulose-6-phosphate synthase: SAMEA4384339_0522.
2. D-arabino-Hex-3-ulose 6-phosphate <=> D-Fructose 6-phosphate (R05339, EC 5.3.1.27). Catalysed by 6-phospho-3-hexuloisomerase: hxlB (SAMEA4384339_0523).
3. D-Fructose 6-phosphate <=> D-Fructose 1,6-bisphosphate. ATP + D-Fructose 6-phosphate <=> ADP + D-Fructose 1,6-bisphosphate (R00756, EC 2.7.1.11). Catalysed by 6-phosphofructokinase 1: pfkA (SAMEA4384339_1581).
4. D-Fructose 1,6-bisphosphate <=> D-Glyceraldehyde 3-phosphate. D-Fructose 1,6-bisphosphate <=> Glycerone phosphate + D-Glyceraldehyde 3-phosphate (R01068, EC 4.1.2.13). Catalysed by fructose-bisphosphate aldolase, class I: fda (SAMEA4384339_2409); fructose-bisphosphate aldolase, class II: fba (SAMEA4384339_1960).

## Citrate cycle, first carbon oxidation, oxaloacetate => 2-oxoglutarate (module M00010, complete in this genome)
1. Oxaloacetate + Acetyl-CoA => Citrate. Citrate + CoA <=> Acetyl-CoA + H2O + Oxaloacetate (R00351, EC 2.3.3.1, 2.3.3.5). Catalysed by citrate synthase: citZ (SAMEA4384339_1578).
2. Citrate => Isocitrate. Citrate <=> cis-Aconitate + H2O (R01325, EC 4.2.1.3). Catalysed by aconitate hydratase: citB (SAMEA4384339_1248). Then: Isocitrate <=> cis-Aconitate + H2O (R01900, EC 4.2.1.3). Catalysed by aconitate hydratase: citB. Alternatively: Citrate <=> Isocitrate (R01324, EC 4.2.1.3). Catalysed by aconitate hydratase: citB.
3. Isocitrate => 2-Oxoglutarate. Isocitrate + NADP+ <=> Oxalosuccinate + NADPH + H+ (R01899, EC 1.1.1.42). Catalysed by isocitrate dehydrogenase: citC (SAMEA4384339_1577). Then: Oxalosuccinate <=> 2-Oxoglutarate + CO2 (R00268, EC 1.1.1.42). Catalysed by isocitrate dehydrogenase: citC. Alternatively: Isocitrate + NADP+ <=> 2-Oxoglutarate + CO2 + NADPH + H+ (R00267, EC 1.1.1.42). Catalysed by isocitrate dehydrogenase: citC.

## Arginine biosynthesis, ornithine => arginine (module M00844, complete in this genome)
1. Carbamoyl phosphate + L-Ornithine => L-Citrulline. Carbamoyl phosphate + L-Ornithine <=> Orthophosphate + L-Citrulline (R01398, EC 2.1.3.3). Catalysed by ornithine carbamoyltransferase: argF (SAMEA4384339_0075), arcB (SAMEA4384339_2442).
2. L-Citrulline + L-Aspartate => N-(L-Arginino)succinate. ATP + L-Citrulline + L-Aspartate <=> AMP + Diphosphate + N-(L-Arginino)succinate (R01954, EC 6.3.4.5). Catalysed by argininosuccinate synthase: argG (SAMEA4384339_0818).
3. N-(L-Arginino)succinate => L-Arginine + Fumarate. N-(L-Arginino)succinate <=> Fumarate + L-Arginine (R01086, EC 4.3.2.1). Catalysed by argininosuccinate lyase: argH (SAMEA4384339_0817).

## Cysteine biosynthesis, serine => cysteine (module M00021, complete in this genome)
1. L-Serine => O-Acetyl-L-serine. L-Serine + Acetyl-CoA <=> O-Acetyl-L-serine + CoA (R00586, EC 2.3.1.30). Catalysed by serine O-acetyltransferase: cysE (SAMEA4384339_0473).
2. O-Acetyl-L-serine + Hydrogen sulfide => L-Cysteine. O-Acetyl-L-serine + Hydrogen sulfide <=> L-Cysteine + Acetate (R00897, EC 2.5.1.47). Catalysed by cysteine synthase: cysK (SAMEA4384339_0439).

## Lysine biosynthesis, acetyl-DAP pathway, aspartate => lysine (module M00525, partly present)
1. L-Aspartate => 4-Phospho-L-aspartate. Reaction R00480 (lysC2, lysC), as in step 1 of module M00017.
2. 4-Phospho-L-aspartate => L-Aspartate 4-semialdehyde. Reaction R02291 (asd), as in step 2 of module M00017.
3. L-Aspartate 4-semialdehyde => (2S,4S)-4-Hydroxy-2,3,4,5-tetrahydrodipicolinate. L-Aspartate 4-semialdehyde + Pyruvate <=> (2S,4S)-4-Hydroxy-2,3,4,5-tetrahydrodipicolinate + H2O (R10147, EC 4.3.3.7). Catalysed by 4-hydroxy-tetrahydrodipicolinate synthase: dapA (SAMEA4384339_1294).
4. (2S,4S)-4-Hydroxy-2,3,4,5-tetrahydrodipicolinate => 2,3,4,5-Tetrahydrodipicolinate. 2,3,4,5-Tetrahydrodipicolinate + NAD+ + H2O <=> (2S,4S)-4-Hydroxy-2,3,4,5-tetrahydrodipicolinate + NADH + H+ (R04198, EC 1.17.1.8). Catalysed by 4-hydroxy-tetrahydrodipicolinate reductase: dapB (SAMEA4384339_1295). Alternatively: 2,3,4,5-Tetrahydrodipicolinate + NADP+ + H2O <=> (2S,4S)-4-Hydroxy-2,3,4,5-tetrahydrodipicolinate + NADPH + H+ (R04199, EC 1.17.1.8). Catalysed by 4-hydroxy-tetrahydrodipicolinate reductase: dapB.
5. 2,3,4,5-Tetrahydrodipicolinate => N-Acetyl-L-2-amino-6-oxopimelate. 2,3,4,5-Tetrahydrodipicolinate + Acetyl-CoA + H2O <=> N-Acetyl-L-2-amino-6-oxopimelate + CoA (R04364, EC 2.3.1.89). Catalysed by tetrahydrodipicolinate N-acetyltransferase: dapH (SAMEA4384339_1296).
6. N-Acetyl-L-2-amino-6-oxopimelate => N6-Acetyl-LL-2,6-diaminoheptanedioate. N6-Acetyl-LL-2,6-diaminoheptanedioate + 2-Oxoglutarate <=> N-Acetyl-L-2-amino-6-oxopimelate + L-Glutamate (R04467, EC 2.6.1.-). Catalysed by aminotransferase: patA (SAMEA4384339_0961).
7. N6-Acetyl-LL-2,6-diaminoheptanedioate => LL-2,6-Diaminoheptanedioate. Reaction R02733. No gene is listed for this step.
8. LL-2,6-Diaminoheptanedioate => meso-2,6-Diaminoheptanedioate. Reaction R02735. No gene is listed for this step.
9. meso-2,6-Diaminoheptanedioate => L-Lysine. meso-2,6-Diaminoheptanedioate <=> L-Lysine + CO2 (R00451, EC 4.1.1.20). Catalysed by diaminopimelate decarboxylase: lysA (SAMEA4384339_1299).

## Histidine biosynthesis, PRPP => histidine (module M00026, partly present)
1. 5-Phospho-alpha-D-ribose 1-diphosphate => 1-(5-Phospho-D-ribosyl)-ATP. 1-(5-Phospho-D-ribosyl)-ATP + Diphosphate <=> ATP + 5-Phospho-alpha-D-ribose 1-diphosphate (R01071, EC 2.4.2.17). Catalysed by ATP phosphoribosyltransferase: hisG (SAMEA4384339_2474).
2. 1-(5-Phospho-D-ribosyl)-ATP => Phosphoribosyl-AMP. 1-(5-Phospho-D-ribosyl)-ATP + H2O <=> Phosphoribosyl-AMP + Diphosphate (R04035, EC 3.6.1.31). Catalysed by phosphoribosyl-AMP cyclohydrolase / phosphoribosyl-ATP pyrophosphohydrolase: hisI (SAMEA4384339_2467).
3. Phosphoribosyl-AMP => 5-(5-Phospho-D-ribosylaminoformimino)-1-(5-phosphoribosyl)-imidazole-4-carboxamide. Phosphoribosyl-AMP + H2O <=> 5-(5-Phospho-D-ribosylaminoformimino)-1-(5-phosphoribosyl)-imidazole-4-carboxamide (R04037, EC 3.5.4.19). Catalysed by phosphoribosyl-AMP cyclohydrolase / phosphoribosyl-ATP pyrophosphohydrolase: hisI.
4. 5-(5-Phospho-D-ribosylaminoformimino)-1-(5-phosphoribosyl)-imidazole-4-carboxamide <=> N-(5'-Phospho-D-1'-ribulosylformimino)-5-amino-1-(5''-phospho-D-ribosyl)-4-imidazolecarboxamide (R04640, EC 5.3.1.16). Catalysed by phosphoribosylformimino-5-aminoimidazole carboxamide ribotide isomerase: hisA (SAMEA4384339_2469).
5. N-(5'-Phospho-D-1'-ribulosylformimino)-5-amino-1-(5''-phospho-D-ribosyl)-4-imidazolecarboxamide => D-erythro-1-(Imidazol-4-yl)glycerol 3-phosphate. N-(5'-Phospho-D-1'-ribulosylformimino)-5-amino-1-(5''-phospho-D-ribosyl)-4-imidazolecarboxamide + L-Glutamine <=> D-erythro-1-(Imidazol-4-yl)glycerol 3-phosphate + 1-(5'-Phosphoribosyl)-5-amino-4-imidazolecarboxamide + L-Glutamate (R04558, EC 4.3.2.10). Catalysed by imidazole glycerol-phosphate synthase subunit HisF: hisF (SAMEA4384339_2468); imidazole glycerol-phosphate synthase subunit HisH: hisH (SAMEA4384339_2470).
6. D-erythro-1-(Imidazol-4-yl)glycerol 3-phosphate => 3-(Imidazol-4-yl)-2-oxopropyl phosphate. D-erythro-1-(Imidazol-4-yl)glycerol 3-phosphate <=> 3-(Imidazol-4-yl)-2-oxopropyl phosphate + H2O (R03457, EC 4.2.1.19). Catalysed by imidazoleglycerol-phosphate dehydratase: hisB (SAMEA4384339_2471).
7. 3-(Imidazol-4-yl)-2-oxopropyl phosphate => L-Histidinol phosphate. L-Histidinol phosphate + 2-Oxoglutarate <=> 3-(Imidazol-4-yl)-2-oxopropyl phosphate + L-Glutamate (R03243, EC 2.6.1.9). Catalysed by histidinol-phosphate aminotransferase: hisC (SAMEA4384339_0670), hisC2 (SAMEA4384339_2472).
8. L-Histidinol phosphate => L-Histidinol. Reaction R03013. No gene is listed for this step.
9. L-Histidinol => L-Histidinal. L-Histidinol + NAD+ <=> L-Histidinal + NADH + H+ (R03012, EC 1.1.1.23). Catalysed by histidinol dehydrogenase: hisD (SAMEA4384339_2473).
10. L-Histidinal => L-Histidine. L-Histidinal + H2O + NAD+ <=> L-Histidine + NADH + H+ (R01163, EC 1.1.1.23). Catalysed by histidinol dehydrogenase: hisD.

## Shikimate pathway, phosphoenolpyruvate + erythrose-4P => chorismate (module M00022, partly present)
1. Phosphoenolpyruvate + D-Erythrose 4-phosphate => 2-Dehydro-3-deoxy-D-arabino-heptonate 7-phosphate. Phosphoenolpyruvate + D-Erythrose 4-phosphate + H2O <=> 2-Dehydro-3-deoxy-D-arabino-heptonate 7-phosphate + Orthophosphate (R01826, EC 2.5.1.54). Catalysed by 3-deoxy-7-phosphoheptulonate synthase / chorismate mutase: aroA_2 (SAMEA4384339_1620).
2. 2-Dehydro-3-deoxy-D-arabino-heptonate 7-phosphate => 3-Dehydroquinate. 2-Dehydro-3-deoxy-D-arabino-heptonate 7-phosphate <=> 3-Dehydroquinate + Orthophosphate (R03083, EC 4.2.3.4). Catalysed by 3-dehydroquinate synthase: aroB (SAMEA4384339_1362).
3. 3-Dehydroquinate => 3-Dehydroshikimate. 3-Dehydroquinate <=> 3-Dehydroshikimate + H2O (R03084, EC 4.2.1.10). Catalysed by 3-dehydroquinate dehydratase I: aroC_1 (SAMEA4384339_0759).
4. 3-Dehydroshikimate => Shikimate. Shikimate + NADP+ <=> 3-Dehydroshikimate + NADPH + H+ (R02413, EC 1.1.1.25). Catalysed by shikimate dehydrogenase: aroE (SAMEA4384339_1486).
5. Shikimate => Shikimate 3-phosphate. Reaction R02412. No gene is listed for this step.
6. Shikimate 3-phosphate => 5-O-(1-Carboxyvinyl)-3-phosphoshikimate. Phosphoenolpyruvate + Shikimate 3-phosphate <=> Orthophosphate + 5-O-(1-Carboxyvinyl)-3-phosphoshikimate (R03460, EC 2.5.1.19). Catalysed by 3-phosphoshikimate 1-carboxyvinyltransferase: aroA_1 (SAMEA4384339_1361).
7. 5-O-(1-Carboxyvinyl)-3-phosphoshikimate => Chorismate. 5-O-(1-Carboxyvinyl)-3-phosphoshikimate <=> Chorismate + Orthophosphate (R01714, EC 4.2.3.5). Catalysed by chorismate synthase: aroC_2 (SAMEA4384339_1363).

## Cysteine biosynthesis, methionine => cysteine (module M00609, partly present)
1. L-Methionine => S-Adenosyl-L-methionine. Orthophosphate + Diphosphate + S-Adenosyl-L-methionine <=> ATP + L-Methionine + H2O (R00177, EC 2.5.1.6). Catalysed by S-adenosylmethionine synthetase: metK (SAMEA4384339_1666).
2. S-Adenosyl-L-methionine => S-Adenosyl-L-homocysteine. Reaction R10404. No gene is listed for this step.
3. S-Adenosyl-L-homocysteine => S-Ribosyl-L-homocysteine. S-Adenosyl-L-homocysteine + H2O <=> S-Ribosyl-L-homocysteine + Adenine (R00194, EC 3.2.2.9). Catalysed by adenosylhomocysteine nucleosidase: mtnN (SAMEA4384339_1489).
4. S-Ribosyl-L-homocysteine => L-Homocysteine. S-Ribosyl-L-homocysteine <=> (S)-4,5-Dihydroxypentane-2,3-dione + L-Homocysteine (R01291, EC 4.4.1.21). Catalysed by S-ribosylhomocysteine lyase: luxS (SAMEA4384339_1969).
5. L-Homocysteine => L-Cystathionine. O-Acetyl-L-serine + L-Homocysteine <=> L-Cystathionine + Acetate (R10305, EC 2.5.1.134). Catalysed by cystathionine beta-synthase (O-acetyl-L-serine): mccA (SAMEA4384339_0377).
6. L-Cystathionine => L-Cysteine. L-Cystathionine + H2O <=> L-Cysteine + Ammonia + 2-Oxobutanoate (R01001, EC 4.4.1.1). Catalysed by cystathionine gamma-lyase / homocysteine desulfhydrase: mccB (SAMEA4384339_0378).

## Ornithine biosynthesis, glutamate => ornithine (module M00028, partly present)
1. L-Glutamate => N-Acetyl-L-glutamate. Acetyl-CoA + L-Glutamate <=> CoA + N-Acetyl-L-glutamate (R00259, EC 2.3.1.1). Catalysed by glutamate N-acetyltransferase / amino-acid N-acetyltransferase: argJ (SAMEA4384339_0131).
2. N-Acetyl-L-glutamate => N-Acetyl-L-glutamate 5-phosphate. ATP + N-Acetyl-L-glutamate <=> ADP + N-Acetyl-L-glutamate 5-phosphate (R02649, EC 2.7.2.8). Catalysed by acetylglutamate kinase: argB (SAMEA4384339_0130).
3. N-Acetyl-L-glutamate 5-phosphate => N-Acetyl-L-glutamate 5-semialdehyde. N-Acetyl-L-glutamate 5-semialdehyde + Orthophosphate + NADP+ <=> N-Acetyl-L-glutamate 5-phosphate + NADPH + H+ (R03443, EC 1.2.1.38). Catalysed by N-acetyl-gamma-glutamyl-phosphate reductase: argC (SAMEA4384339_0132).
4. N-Acetyl-L-glutamate 5-semialdehyde => N-Acetylornithine. Reaction R02283. No gene is listed for this step.
5. N-Acetylornithine => L-Ornithine. N-Acetylornithine + L-Glutamate <=> L-Ornithine + N-Acetyl-L-glutamate (R02282, EC 2.3.1.35). Catalysed by glutamate N-acetyltransferase / amino-acid N-acetyltransferase: argJ.

## Phenylalanine biosynthesis, chorismate => phenylpyruvate => phenylalanine (module M00024, partly present)
1. Chorismate <=> Prephenate (R01715, EC 5.4.99.5). Catalysed by chorismate mutase: SAMEA4384339_1530; 3-deoxy-7-phosphoheptulonate synthase / chorismate mutase: aroA_2.
2. Prephenate => Phenylpyruvate. Prephenate <=> Phenylpyruvate + H2O + CO2 (R01373, EC 4.2.1.51). Catalysed by prephenate dehydratase: pheA (SAMEA4384339_1836).
3. Phenylpyruvate => L-Phenylalanine. L-Phenylalanine + 2-Oxoglutarate <=> Phenylpyruvate + L-Glutamate (R00694, EC 2.6.1.9). Catalysed by histidinol-phosphate aminotransferase: hisC, hisC2.

## Tyrosine biosynthesis, chorismate => HPP => tyrosine (module M00025, partly present)
1. Chorismate => Prephenate. Reaction R01715 (SAMEA4384339_1530, aroA_2), as in step 1 of module M00024.
2. Prephenate => 3-(4-Hydroxyphenyl)pyruvate. Prephenate + NAD+ <=> 3-(4-Hydroxyphenyl)pyruvate + CO2 + NADH + H+ (R01728, EC 1.3.1.12). Catalysed by prephenate dehydrogenase: tyrC (SAMEA4384339_1262).
3. 3-(4-Hydroxyphenyl)pyruvate => L-Tyrosine. L-Tyrosine + 2-Oxoglutarate <=> 3-(4-Hydroxyphenyl)pyruvate + L-Glutamate (R00734, EC 2.6.1.9). Catalysed by histidinol-phosphate aminotransferase: hisC, hisC2.

## Isoleucine biosynthesis, pyruvate => 2-oxobutanoate (module M00535, partly present)
1. Pyruvate => (R)-2-Methylmalate. Reaction R07399. No gene is listed for this step.
2. (R)-2-Methylmalate => 2-Methylmaleate. (R)-2-Methylmalate <=> 2-Methylmaleate + H2O (R03896, EC 4.2.1.35). Catalysed by 3-isopropylmalate/(R)-2-methylmalate dehydratase large subunit: leuC (SAMEA4384339_1894); 3-isopropylmalate/(R)-2-methylmalate dehydratase small subunit: leuD (SAMEA4384339_1895).
3. 2-Methylmaleate => D-erythro-3-Methylmalate. 2-Methylmaleate + H2O <=> D-erythro-3-Methylmalate (R03898, EC 4.2.1.35). Catalysed by 3-isopropylmalate/(R)-2-methylmalate dehydratase large subunit: leuC; 3-isopropylmalate/(R)-2-methylmalate dehydratase small subunit: leuD.
4. D-erythro-3-Methylmalate => 2-Oxobutanoate. 2-Oxobutanoate + CO2 + NADH + H+ <=> D-erythro-3-Methylmalate + NAD+ (R00994, EC 1.1.1.85). Catalysed by 3-isopropylmalate dehydrogenase: leuB (SAMEA4384339_1893).

## Further reactions
  N-Succinyl-LL-2,6-diaminoheptanedioate => LL-2,6-Diaminoheptanedioate. N-Succinyl-LL-2,6-diaminoheptanedioate + H2O <=> Succinate + LL-2,6-Diaminoheptanedioate (R02734, EC 3.5.1.18). Catalysed by succinyl-diaminopimelate desuccinylase: SAMEA4384339_1634.
  L-Threonine => 2-Oxobutanoate. L-Threonine <=> 2-Oxobutanoate + Ammonia (R00996, EC 4.3.1.19). Catalysed by threonine dehydratase: tdcB (SAMEA4384339_0161), ilvA (SAMEA4384339_1896).
  L-Arginine => L-Ornithine + Urea. L-Arginine + H2O <=> L-Ornithine + Urea (R00551, EC 3.5.3.1). Catalysed by arginase: arg (SAMEA4384339_1997).
  O-Phospho-L-homoserine => L-Threonine. O-Phospho-L-homoserine + H2O <=> L-Threonine + Orthophosphate (R01466, EC 4.2.3.1). Catalysed by threonine synthase: thrC (SAMEA4384339_1226).
  (S)-1-Pyrroline-5-carboxylate => L-Proline. L-Proline + NADP+ <=> (S)-1-Pyrroline-5-carboxylate + NADPH + H+ (R01251, EC 1.5.1.2). Catalysed by pyrroline-5-carboxylate reductase: proC (SAMEA4384339_1393).
  3-Phospho-D-glycerate <=> 3-Phosphonooxypyruvate. 3-Phospho-D-glycerate + NAD+ <=> 3-Phosphonooxypyruvate + NADH + H+ (R01513, EC 1.1.1.95). Catalysed by D-3-phosphoglycerate dehydrogenase / 2-oxoglutarate reductase: serA (SAMEA4384339_1605).
  L-Arogenate => L-Phenylalanine. L-Arogenate <=> L-Phenylalanine + H2O + CO2 (R00691, EC 4.2.1.51). Catalysed by prephenate dehydratase: pheA.
  D-Ribose 5-phosphate => 5-Phospho-alpha-D-ribose 1-diphosphate. ATP + D-Ribose 5-phosphate <=> AMP + 5-Phospho-alpha-D-ribose 1-diphosphate (R01049, EC 2.7.6.1). Catalysed by ribose-phosphate pyrophosphokinase: prs (SAMEA4384339_0426).
  Pyruvate => Oxaloacetate. ATP + Pyruvate + HCO3- <=> ADP + Orthophosphate + Oxaloacetate (R00344, EC 6.4.1.1). Catalysed by pyruvate carboxylase: cfiB_1 (SAMEA4384339_1026).
  3-Methyl-2-oxobutanoic acid => alpha-Isopropylmalate. alpha-Isopropylmalate + CoA <=> Acetyl-CoA + 3-Methyl-2-oxobutanoic acid + H2O (R01213, EC 2.3.3.13). Catalysed by 2-isopropylmalate synthase: leuA (SAMEA4384339_1892).
  alpha-Isopropylmalate => (2R,3S)-3-Isopropylmalate. (2R,3S)-3-Isopropylmalate <=> alpha-Isopropylmalate (R10170, EC 4.2.1.33). Catalysed by 3-isopropylmalate/(R)-2-methylmalate dehydratase large subunit: leuC; 3-isopropylmalate/(R)-2-methylmalate dehydratase small subunit: leuD.
  (2R,3S)-3-Isopropylmalate => 4-Methyl-2-oxopentanoate. (2R,3S)-3-Isopropylmalate + NAD+ <=> 4-Methyl-2-oxopentanoate + CO2 + NADH + H+ (R10052, EC 1.1.1.85). Catalysed by 3-isopropylmalate dehydrogenase: leuB.
  L-Glutamate => L-Glutamine. ATP + L-Glutamate + Ammonia <=> ADP + Orthophosphate + L-Glutamine (R00253, EC 6.3.1.2). Catalysed by glutamine synthetase: glnA (SAMEA4384339_1193).
  L-Glutamine => L-Glutamate. 2 L-Glutamate + NADP+ <=> L-Glutamine + 2-Oxoglutarate + NADPH + H+ (R00114, EC 1.4.1.13). Catalysed by glutamate synthase (NADPH) large chain: gltB_1 (SAMEA4384339_0390); glutamate synthase (NADPH) small chain: gltD (SAMEA4384339_0391).
  L-Threonine <=> Glycine. L-Threonine <=> Glycine + Acetaldehyde (R00751, EC 4.1.2.48). Catalysed by threonine aldolase: ltaE (SAMEA4384339_1213).
  Glycine <=> L-Serine. 5,10-Methylenetetrahydrofolate + Glycine + H2O <=> Tetrahydrofolate + L-Serine (R00945, EC 2.1.2.1). Catalysed by glycine hydroxymethyltransferase: glyA (SAMEA4384339_1948).
  L-Serine => Pyruvate. L-Serine <=> Pyruvate + Ammonia (R00220, EC 4.3.1.17, 4.3.1.19). Catalysed by L-serine dehydratase: sdhA_2 (SAMEA4384339_2331), sdhB (SAMEA4384339_2332); threonine dehydratase: tdcB, ilvA.
  (S)-1-Pyrroline-5-carboxylate => L-Proline. L-Proline + NAD+ <=> (S)-1-Pyrroline-5-carboxylate + NADH + H+ (R01248, EC 1.5.1.2). Catalysed by pyrroline-5-carboxylate reductase: proC.
  O-Phospho-L-serine => L-Cysteine. O-Phospho-L-serine + Hydrogen sulfide <=> L-Cysteine + Orthophosphate (R07274, EC 2.5.1.47). Catalysed by cysteine synthase: cysK.
  L-Histidinol => L-Histidine. L-Histidinol + 2 NAD+ + H2O <=> L-Histidine + 2 NADH + 2 H+ (R01158, EC 1.1.1.23). Catalysed by histidinol dehydrogenase: hisD.
  L-Leucine <=> 4-Methyl-2-oxopentanoate. L-Leucine + 2-Oxoglutarate <=> 4-Methyl-2-oxopentanoate + L-Glutamate (R01090, EC 2.6.1.42). Catalysed by branched-chain amino acid aminotransferase: ilvE.

## Modules complete in this genome
  Valine/isoleucine biosynthesis, pyruvate => valine / 2-oxobutanoate => isoleucine (M00019)
  Cysteine biosynthesis, serine => cysteine (M00021)
  Tryptophan biosynthesis, chorismate => tryptophan (M00023)
  Formaldehyde assimilation, ribulose monophosphate pathway (M00345)
  Citrate cycle, first carbon oxidation, oxaloacetate => 2-oxoglutarate (M00010)
  Glycolysis, core module involving three-carbon compounds (M00002)
  PRPP biosynthesis, ribose-5P => PRPP (M00005)
  Pentose phosphate pathway, non-oxidative phase, fructose-6P => ribose-5P (M00007)
  Methionine biosynthesis, aspartate => homoserine => methionine (M00017)
  Threonine biosynthesis, aspartate => homoserine => threonine (M00018)
  Isoleucine biosynthesis, threonine => 2-oxobutanoate => isoleucine (M00570)
  Pentose phosphate pathway, archaea, fructose-6P => ribose-5P (M00580)
  Leucine biosynthesis, 2-oxoisovalerate => 2-oxoisocaproate (M00432)
  Arginine biosynthesis, ornithine => arginine (M00844)
